ecModel_batch (SysBioChalmers/EnzymeConstrained_humanModels): Tryptophan metabolism
Organism: Homo sapiens
9 reactions and 10 genes.

- crotonyl-CoA [mitochondria] + H2O [mitochondria] + 4.9017e-08 prot_P30084 [extracellular] + 4.9017e-08 prot_P40939 [extracellular] + 4.9017e-08 prot_Q08426 [extracellular] -> (S)-3-hydroxybutyryl-CoA [mitochondria]. (No1), encoded by HADHA and EHHADH and ECHS1.
- (S)-3-hydroxybutyryl-CoA [mitochondria] + NAD+ [mitochondria] + 1.5288e-07 prot_P40939 [extracellular] + 1.5288e-07 prot_Q16836 [extracellular] + 1.5288e-07 prot_Q99714 [extracellular] -> acetoacetyl-CoA [mitochondria] + H+ [mitochondria] + NADH [mitochondria]. (No1), encoded by HSD17B10 and HADHA and HADH.
- acetoacetyl-CoA [mitochondria] + CoA [mitochondria] + 9.4162e-06 prot_P24752 [extracellular] -> 2 acetyl-CoA [mitochondria]. (No1), encoded by ACAT1.
- 2 acetyl-CoA [mitochondria] + 3.0864e-07 prot_P24752 [extracellular] -> acetoacetyl-CoA [mitochondria] + CoA [mitochondria]. (reversible) (No1), encoded by ACAT1.
- H2O [mitochondria] + indole-3-acetaldehyde [mitochondria] + NAD+ [mitochondria] + 2.4582e-05 prot_P30837 [extracellular] -> 2 H+ [mitochondria] + indoleacetate [mitochondria] + NADH [mitochondria]. (No1), encoded by ALDH1B1.
- AKG + kynurenine -> pmet_HMR_8564 in the cytosol. (arm), encoded by KYAT3 or KYAT1.
- 6.3131e-07 prot_Q6YP21 [extracellular] + pmet_HMR_8564 [cytosol] -> 4-(2-aminophenyl)-2,4-dioxobutanoate [cytosol] + glutamate [cytosol]. (No1), encoded by KYAT3.
- 6.3131e-07 prot_Q16773 [extracellular] + pmet_HMR_8564 [cytosol] -> 4-(2-aminophenyl)-2,4-dioxobutanoate [cytosol] + glutamate [cytosol]. (No2), encoded by KYAT1.
- H+ [cytosol] + melatonin [cytosol] + NADPH [cytosol] + O2 [cytosol] + 2.1786e-05 prot_P04798 [extracellular] -> 6-hydroxymelatonin [cytosol] + H2O [cytosol] + NADP+ [cytosol]. (No1), encoded by CYP1A1.

Genes: HADHA, EHHADH, ECHS1, HSD17B10, HADH, ACAT1, ALDH1B1, KYAT3, KYAT1, CYP1A1